Organism: Pseudomonas aeruginosa
Category: Metabolic
Propagated by homology from PW001983

Summary
Phospholipids are membrane components in P. aeruginosa. All phospholipids contain sn-glycerol-3-phosphate esterified with fatty acids at the sn-1 and sn-2 positions. The reaction starts from a glycerone phosphate (dihydroxyacetone phosphate) produced in glycolysis. The glycerone phosphate is transformed into an sn-glycerol 3-phosphate (glycerol 3 phosphate) by NADPH-driven glycerol-3-phosphate dehydrogenase. sn-Glycerol 3-phosphate is transformed to a 1-acyl-sn-glycerol 3-phosphate (lysophosphatidic acid). This can be achieved by an sn-glycerol-3-phosphate acyltransferase that interacts either with a long-chain acyl-CoA or with an acyl-[acp]. The 1-acyl-sn-glycerol 3-phosphate is transformed into a 1,2-diacyl-sn-glycerol 3-phosphate (phosphatidic acid) through a 1-acylglycerol-3-phosphate O-acyltransferase. This compound is then converted into a CPD-diacylglycerol through a CTP phosphatidate cytididyltransferase. CPD-diacylglycerol can be transformed either into an L-1-phosphatidylserine or an L-1-phosphatidylglycerol-phosphate through a phosphatidylserine synthase or a phosphatidylglycerophosphate synthase, respectively. The L-1-phosphatidylserine transforms into L-1-phosphatidylethanolamine through a phosphatidylserine decarboxylase. On the other hand, L-1-phosphatidylglycerol-phosphate gets transformed into an L-1-phosphatidyl-glycerol through a phosphatidylglycerophosphatase. These 2 products combine to produce a cardiolipin and an ethanolamine. The L-1 phosphatidyl-glycerol can also interact with cardiolipin synthase resulting in a glycerol and a cardiolipin.

Proteins
Cardiolipin synthase A (clsA, B7V5T6); acyl-[acp]; Phosphatidylserine decarboxylase proenzyme (psd, A6VD70); Glycerol-3-phosphate acyltransferase (plsB, B7V2U0)

Metabolites
CDP-DG(14:0/14:0); CDP-DG(19:0/16:1(9Z)); CL(19:0/16:1(9Z)/14:0/14:0); Carbon dioxide; Coenzyme A; Cytidine monophosphate; Cytidine triphosphate; Dihydroxyacetone phosphate; Ethanolamine; Glycerol; Glycerol 3-phosphate; Hydrogen Ion; L-Serine; LPA(19:0/0:0); NADP; NADPH; Nonadecanoyl-CoA; PA(19:0/16:1(9Z)); PE(19:0/16:1(9Z)); PG(14:0/14:0); PG(19:0/16:1(9Z)); PGP(14:0/14:0); PS(19:0/16:1(9Z)); Palmitoleyl-CoA; Phosphate; Pyrophosphate; Water; a holo-[acyl-carrier protein]

Reactions and transport
1. Dihydroxyacetone phosphate + Hydrogen Ion + NADPH => NADP + Glycerol 3-phosphate; catalyst: glycerol-3-phosphate dehydrogenase (aerobic); EC 1.1.1.94
2. CDP-DG(14:0/14:0) + Glycerol 3-phosphate => Cytidine monophosphate + Hydrogen Ion + PGP(14:0/14:0); EC 2.7.8.5
3. Water + PGP(14:0/14:0) => PG(14:0/14:0) + Phosphate; catalyst: phosphatidylglycerophosphatase
4. PG(14:0/14:0) + PG(19:0/16:1(9Z)) => Glycerol + CL(19:0/16:1(9Z)/14:0/14:0); catalyst: cardiolipin synthase (clsA); EC 2.7.8.-
5. acyl-[acp] + Glycerol 3-phosphate => a holo-[acyl-carrier protein] + LPA(19:0/0:0); catalyst: Glycerol-3-phosphate acyltransferase (plsB); EC 2.3.1.15
6. LPA(19:0/0:0) + acyl-[acp] => a holo-[acyl-carrier protein] + PA(19:0/16:1(9Z)); EC 2.3.1.51
7. Cytidine triphosphate + PA(19:0/16:1(9Z)) + Hydrogen Ion => Pyrophosphate + CDP-DG(19:0/16:1(9Z))
8. L-Serine + CDP-DG(19:0/16:1(9Z)) => Cytidine monophosphate + PS(19:0/16:1(9Z)) + Hydrogen Ion
9. PS(19:0/16:1(9Z)) + Hydrogen Ion => PE(19:0/16:1(9Z)) + Carbon dioxide; catalyst: Phosphatidylserine decarboxylase proenzyme (psd)
10. PE(19:0/16:1(9Z)) + PG(14:0/14:0) => Ethanolamine + CL(19:0/16:1(9Z)/14:0/14:0)
11. LPA(19:0/0:0) + Palmitoleyl-CoA => Coenzyme A + PA(19:0/16:1(9Z))
12. Nonadecanoyl-CoA + Glycerol 3-phosphate => Coenzyme A + LPA(19:0/0:0); catalyst: Glycerol-3-phosphate acyltransferase (plsB)

Linked pathways
Glycolysis and Pyruvate Dehydrogenase (SMP0000807) via Dihydroxyacetone phosphate

Pathway: Phospholipid Biosynthesis CL(19:0/16:1(9Z)/14:0/14:0) (SMP0122185, PW123493)